Methane metabolism in an organism or community that the file does not name
Subsystem of Peptoniphilus_6 (cgj-tang/MAMBO_MCMC_run), a genome-scale metabolic model of an organism or community that the file does not name. It holds 3 reactions and 3 genes.
The model file names no subsystems; reactions are grouped by the subsystem or pathway that their identifiers have in BiGG, VMH, KEGG or MetaCyc, so a group may be only a fragment of its pathway.

reaction | equation | compartment | EC | gene rule | PMID
rxn00786_c0: D-Fructose-1,6-bisphosphate D-glyceraldehyde-3-phosphate-lyase | D-fructose-1,6-bisphosphate <=> Glycerone-phosphate + Glyceraldehyde3-phosphate | cytosol_0 | 4.1.2.13 | kb|g.3379.peg.1183 | -
rxn00545_c0: ATP:D-fructose-6-phosphate 1-phosphotransferase | ATP + D-fructose-6-phosphate <=> ADP + D-fructose-1,6-bisphosphate | cytosol_0 | 2.7.1.11 | kb|g.3379.peg.431 | -
rxn00549_c0: D-Fructose-1,6-bisphosphate 1-phosphohydrolase | H2O + D-fructose-1,6-bisphosphate => Phosphate + H+ + D-fructose-6-phosphate | cytosol_0 | 3.1.3.11 | kb|g.3379.peg.519 | -

Genes: kb|g.3379.peg.1183, kb|g.3379.peg.431, kb|g.3379.peg.519